# Cardiolipin Biosynthesis CL(18:1(9Z)/16:1(9Z)/16:0/18:2(9Z,12Z)) (SMP0291681)

Organism: Mus musculus
Category: Metabolite Pathway / Metabolic

## Summary
Cardiolipin (CL) is an important component of the inner mitochondrial membrane where it constitutes about 20% of the total lipid composition. It is essential for the optimal function of numerous enzymes that are involved in mitochondrial energy metabolism (Wikipedia). Cardiolipin biosynthesis occurs mainly in the mitochondria, but there also exists an alternative synthesis route for CDP-diacylglycerol that takes place in the endoplasmic reticulum. This second route may supplement this pathway. All membrane-localized enzymes are coloured dark green in the image. First, dihydroxyacetone phosphate (or glycerone phosphate) from glycolysis is used by the cytosolic enzyme glycerol-3-phosphate dehydrogenase [NAD(+)] to synthesize sn-glycerol 3-phosphate. Second, the mitochondrial outer membrane enzyme glycerol-3-phosphate acyltransferase esterifies an acyl-group to the sn-1 position of sn-glycerol 3-phosphate to form 1-acyl-sn-glycerol 3-phosphate (lysophosphatidic acid or LPA). Third, the enzyme 1-acyl-sn-glycerol-3-phosphate acyltransferase converts LPA into phosphatidic acid (PA or 1,2-diacyl-sn-glycerol 3-phosphate) by esterifying an acyl-group to the sn-2 position of the glycerol backbone. PA is then transferred to the inner mitochondrial membrane to continue cardiolipin synthesis. Fourth, magnesium-dependent phosphatidate cytidylyltransferase catalyzes the conversion of PA into CDP-diacylglycerol. Fifth, CDP-diacylglycerol--glycerol-3-phosphate 3-phosphatidyltransferase synthesizes phosphatidylglycerophosphate (PGP). Sixth, phosphatidylglycerophosphatase and protein-tyrosine phosphatase dephosphorylates PGP to form phosphatidylglycerol (PG). Last, cardiolipin synthase catalyzes the synthesis of cardiolipin by transferring a phosphatidyl group from a second CDP-diacylglycerol to PG. It requires a divalent metal cation cofactor.

## References
PMID 3027100, PMID 3755721, PMID 3015943, PMID 1721057, PMID 16682971, PMID 16141072